. (ModelSEED/MicrobiomeNotebooks): Starch and sucrose metabolism
Organism: Marvinbryantia formatexigens DSM 14469
10 reactions and 33 genes.
The model file names no subsystems; reactions are grouped by the subsystem or pathway that their identifiers have in BiGG, VMH, KEGG or MetaCyc, so a group may be only a fragment of its pathway.

1. maltose glucohydrolase, EC 3.2.1.20
   H2O + Maltose → 2 D-Glucose  (cytosol)
   Genes: GEHMID_05390

2. Amylomaltase (maltotetraose), EC 2.4.1.25, 2.4.1.8, 3.2.1.20
   Maltose + Maltotetraose ⇌ D-Glucose + Maltopentaose  (cytosol)
   Genes: GEHMID_11740 or GEHMID_13055

3. alpha,alpha-Trehalose:orthophosphate beta-D-glucosyltransferase, EC 2.4.1.64
   Phosphate + TRHL ⇌ D-Glucose + beta-D-Glucose 1-phosphate  (cytosol)
   Genes: GEHMID_06230

4. Maltose:phosphate 1-beta-D-glucosyltransferase, EC 2.4.1.8
   Phosphate + Maltose ⇌ D-Glucose + beta-D-Glucose 1-phosphate  (cytosol)
   Genes: GEHMID_06230

5. Amylomaltase (maltopentaose), EC 2.4.1.25, 2.4.1.8, 3.2.1.20
   Maltose + Maltopentaose ⇌ D-Glucose + Maltohexaose  (cytosol)
   Genes: GEHMID_11740 or GEHMID_13055

6. Amylomaltase (maltotriose), EC 2.4.1.25, 2.4.1.8, 3.2.1.20
   Maltose + Amylotriose ⇌ D-Glucose + Maltotetraose  (cytosol)
   Genes: GEHMID_11740 or GEHMID_13055

7. cellobiose:phosphate alpha-D-glucosyltransferase, EC 2.4.1.20
   Phosphate + CELB ⇌ D-Glucose + Glucose-1-phosphate  (cytosol)
   Genes: GEHMID_15155

8. ATP:alpha-D-glucose-1-phosphate adenylyltransferase, EC 2.7.7.27
   ATP + Glucose-1-phosphate → PPi + ADPglucose  (cytosol)
   Genes: (GEHMID_13730 or GEHMID_13735 or GEHMID_16345) and GEHMID_16350

9. beta-D-Glucose 1-phosphate 1,6-phosphomutase, EC 5.4.2.6
   beta-D-Glucose 1-phosphate ⇌ beta-D-Glucose 6-phosphate  (cytosol)
   Genes: GEHMID_05325

10. cellobiose glucohydrolase, EC 3.2.1.21, 3.2.1.74
   H2O + CELB → 2 D-Glucose  (cytosol)
   Genes: GEHMID_03100 or GEHMID_05070 or GEHMID_05110 or GEHMID_07105 or GEHMID_07110 or GEHMID_10055 or GEHMID_10785 or GEHMID_11885 or GEHMID_13470 or GEHMID_13795 or GEHMID_13935 or GEHMID_14015 or GEHMID_14530 or GEHMID_14620 or GEHMID_14625 or GEHMID_15320 or GEHMID_15345 or GEHMID_15350 or GEHMID_16095 or GEHMID_18025 or GEHMID_20335 or GEHMID_20345 or GEHMID_21365

Genes: GEHMID_05390, GEHMID_11740, GEHMID_13055, GEHMID_13730, GEHMID_13735, GEHMID_16345, GEHMID_16350, GEHMID_06230, GEHMID_05325, GEHMID_03100, GEHMID_05070, GEHMID_05110, GEHMID_07105, GEHMID_07110, GEHMID_10055, GEHMID_10785, GEHMID_11885, GEHMID_13470, GEHMID_13795, GEHMID_13935, GEHMID_14015, GEHMID_14530, GEHMID_14620, GEHMID_14625, GEHMID_15320, GEHMID_15345, GEHMID_15350, GEHMID_16095, GEHMID_18025, GEHMID_20335, GEHMID_20345, GEHMID_21365, GEHMID_15155